One subsystem of DrugDeletion (sysbiolux/ISB705MetabolicNetworkModeling), a genome-scale metabolic model of Homo sapiens: 7 reactions and 10 genes.

- H+ + NADPH + D-Galactose <=> NADP+ + Galactitol in the cytosol. D-Galactose:NADP+ 1-Oxidoreductase (EC 1.1.1.21), encoded by AKR1B1 or AKR1A1 or AKR1A1. PMID 12704219.
- ATP + D-Tagatose => H+ + ADP + D-Tagatose 1-Phosphate in the cytosol. Ketohexokinase (D-Tagatose) (EC 2.7.1.3), encoded by KHK or KHK. PMID 2996495, 6284103, 6298387.
- D-Tagatose 1-Phosphate <=> Dihydroxyacetone Phosphate + D-Glyceraldehyde in the cytosol. D-Tagatose 1-Phosphate D-Glyceraldehyde-3-Phosphate-Lyase (EC 4.1.2.13), encoded by ALDOB. PMID 2996495, 6284103, 6298387.
- H2O + Lactose => D-Glucose + D-Galactose in the extracellular space. B-Galactosidase, Extracellular (EC 3.2.1.23), encoded by LCT or GLB1. PMID 5774109. Some enzymes in this group hydrolyse a-L-arabinosides; some animal enzymes also hydrolyse b-D-fucosides and b-D-glucosides; cf. EC 3.2.1.108 lactase
- H+ + D-Glucose 1-Phosphate + Uridine-5'-TrIphosphate <=> Diphosphate + Uridine-5'-Diphosphate-Glucose in the cytosol. UTP-Glucose-1-Phosphate Uridylyltransferase (EC 2.7.7.9), encoded by UGP2 or UGP2. PMID 9119383.
- Uridine-5'-Diphosphate-Glucose <=> Uridine-5'-Diphosphate-D-Galactose in the cytosol. UDPglucose 4-Epimerase (EC 5.1.3.2), encoded by GALE or GALE. PMID 11117433. used yeast system to overexpress gene to determine mutant  kinetic properties
- ATP + D-Galactose => H+ + ADP + (2R,3R,4S,5R,6R)-3,4,5-Trihydroxy-6-(Hydroxymethyl)Oxan-2-Yl Phosphate in the cytosol. Galactokinase (EC 2.7.1.6), encoded by GALK1 or GALK2 or GALK2. PMID 4371022. INVALID ECO TERM: IFH

Subsystem: Galactose metabolism